AGORA2 Salmonella enterica subsp enterica serovar Enteritidis str 640631: Fatty acid oxidation
Organism: Salmonella enterica subsp enterica serovar Enteritidis str 640631
21 reactions and 21 genes.

- Acetyl-CoA + Butanoyl-CoA <-> 3-Oxohexanoyl-CoA + CoA in the cytosol. acetyl-CoA C-acyltransferase (butanoyl-CoA) (r) (EC 2.3.1.16), encoded by (WP_000438783.1 or SEEE0631_RS32930 or SEEE0631_RS41990 or WP_001248128.1) or (WP_000665980.1 or SEEE0631_RS32930 or SEEE0631_RS41990 or SEEE0631_RS44285). MetaNetX MNXR343.
- Acetyl-CoA + Hexanoyl-CoA (n-C6:0CoA) <-> 3-Oxooctanoyl-CoA + CoA in the cytosol. acetyl-CoA C-acyltransferase (hexanoyl-CoA) (r) (EC 2.3.1.16), encoded by WP_001248128.1 or SEEE0631_RS32930 or WP_000438783.1 or SEEE0631_RS41990. MetaNetX MNXR344.
- Acetyl-CoA + Octanoyl-CoA (n-C8:0CoA) <-> 3-Oxodecanoyl-CoA + CoA in the cytosol. acetyl-CoA C-acyltransferase (octanoyl-CoA) (r) (EC 2.3.1.16), encoded by SEEE0631_RS32930 or WP_000438783.1 or SEEE0631_RS41990 or WP_001248128.1. MetaNetX MNXR345.
- Acetyl-CoA + Decanoyl-CoA (n-C10:0CoA) <-> 3-Oxododecanoyl-CoA + CoA in the cytosol. acetyl-CoA C-acyltransferase (decanoyl-CoA) (r) (EC 2.3.1.16), encoded by SEEE0631_RS32930 or WP_000438783.1 or SEEE0631_RS41990 or WP_001248128.1. MetaNetX MNXR346.
- Acetyl-CoA + Dodecanoyl-CoA (n-C12:0CoA) <-> 3-Oxotetradecanoyl-CoA + CoA in the cytosol. acetyl-CoA C-acyltransferase (dodecanoyl-CoA) (r) (EC 2.3.1.16), encoded by SEEE0631_RS41990 or WP_000438783.1 or SEEE0631_RS32930 or WP_001248128.1. MetaNetX MNXR347.
- Acetyl-CoA + Tetradecanoyl-CoA (n-C14:0CoA) <-> 3-oxopalmitoyl-CoA(4-) + CoA in the cytosol. acetyl-CoA C-acyltransferase (tetradecanoyl-CoA) (r) (EC 2.3.1.16), encoded by SEEE0631_RS32930 or WP_000438783.1 or SEEE0631_RS41990 or WP_001248128.1. MetaNetX MNXR348.
- H2O + O-Acylcarnitine <-> R total + L-Carnitine + H+ in the cytosol. O-Acylcarnitine acylhydrolase, encoded by WP_000815468.1 or SEEE0631_RS33175.
- L-Carnitine + crotonobetainyl-CoA <-> L-Carnitinyl-CoA + crotonobetaine in the cytosol. crotonobetainyl-CoA: carnitine CoA transferase (EC 2.8.3.21), encoded by SEEE0631_RS26535. MetaNetX MNXR94174.
- gamma-butyrobetainyl-CoA + NAD+ <-> crotonobetainyl-CoA + H+ + NADH in the cytosol. Butyrobetainyl-CoA conversion to crotonobetainyl-CoA, no gene assigned.
- cis,cis-11,14-eicosadienoyl-CoA + H2O -> CoA + Cis,Cis-11,14-Eicosadienoic Acid + H+ in the cytosol. Acylcoa Hydrolase, Cis, Cis-11, 14-Eicosadienoyl Coenzyme A, encoded by SEEE0631_RS31555 or WP_000425484.1.
- (13Z,16Z)-Docosadi-13,16-enoyl-CoA + H2O <-> CoA + 13,16-Docosadienoic acid + 2 H+ in the cytosol. (13Z,16Z)-Docosadi-13,16-enoyl-CoA hydrolase, encoded by SEEE0631_RS31555 or WP_000425484.1.
- H2O + Octanoyl-ACP (n-C8:0ACP) -> acyl carrier protein + H+ + octanoate (n-C8:0) in the cytosol. fatty-acyl-ACP hydrolase (EC 3.1.2.21), encoded by WP_000425484.1 or SEEE0631_RS31555. MetaNetX MNXR82687.
- acyl carrier protein + Acetyl-CoA <-> Acetyl-ACP + CoA in the cytosol. Acetyl Coenzyme A Acp Transacylase (EC 2.3.1.38), encoded by SEEE0631_RS30135 and SEEE0631_RS30115. MetaNetX MNXR35617.
- Decanoyl-ACP (n-C10:0ACP) + H2O <-> acyl carrier protein + caprate + H+ in the cytosol. fatty-acyl-ACP hydrolase, encoded by WP_000425484.1 or SEEE0631_RS31555.
- acyl carrier protein + Malonyl-CoA <-> CoA + Malonyl-[acyl-carrier protein] in the cytosol. Malonyl Coenzyme A-Acp Transacylase (EC 2.3.1.85), encoded by SEEE0631_RS30130 or WP_000191342.1. MetaNetX MNXR35619.
- (S)-3-Hydroxyacyl-CoA + NAD+ <-> 3-Oxoacyl-CoA + H+ + NADH in the cytosol. (3S)-3-Hydroxyacyl-CoA:NAD+ oxidoreductase, encoded by SEEE0631_RS32925 or SEEE0631_RS41995.
- clupanodonyl CoA + H2O -> clupanodonic acid + CoA + H+ in the cytosol. Palmitoyl Coenzyme A Hydrolase (EC 3.1.2.2), encoded by WP_000425484.1 or SEEE0631_RS31555.
- 11Z,14Z,17Z-Eicosatrienoyl Coenzyme A + H2O -> 11,14,17-Eicosatrienoic acid + CoA + H+ in the cytosol. Palmitoyl Coenzyme A Hydrolase (EC 3.1.2.2), encoded by WP_000425484.1 or SEEE0631_RS31555.
- adrenyl coenzyme A + H2O -> adrenic acid + CoA + H+ in the cytosol. Palmitoyl Coenzyme A Hydrolase (EC 3.1.2.2), encoded by WP_000425484.1 or SEEE0631_RS31555.
- O2 + Palmitoyl-CoA (n-C16:0CoA) + All-trans-Retinol -> Retinyl Palmitate + CoA + H2O in the cytosol. Palmitoyl-CoA:retinol O-acyltransferase, encoded by SEEE0631_RS32670 or WP_000582935.1 or WP_000086692.1.
- H2O + leukotriene C4(2-) <-> L-glutamate + Leukotriene D4 in the cytosol. (5-Glutamyl)-Peptide:Amino-Acid 5-Glutamyltransferase Arachidonic Acid Metabolism (EC 3.4.19.14), encoded by WP_001113059.1. MetaNetX MNXR100134.

Genes: WP_000438783.1, SEEE0631_RS32930, SEEE0631_RS41990, WP_001248128.1, WP_000665980.1, SEEE0631_RS44285, WP_000815468.1, SEEE0631_RS33175, SEEE0631_RS30135, SEEE0631_RS30115, SEEE0631_RS31555, WP_000425484.1, SEEE0631_RS26535, SEEE0631_RS32925, SEEE0631_RS41995, SEEE0631_RS30130, WP_000191342.1, SEEE0631_RS32670, WP_000582935.1, WP_000086692.1, WP_001113059.1